model (SysBioChalmers/EnzymeConstrained_humanModels): genome-scale metabolic model of Homo sapiens
File model.mat in the GitHub repository SysBioChalmers/EnzymeConstrained_humanModels.
Automatically generated model for Colorectal_permissive

The model has 9317 reactions, 7281 metabolites and 3066 genes. Metabolites by compartment: cytosol 2456, boundary 1081, extracellular 1041, mitochondria 793, endoplasmic reticulum 746, peroxisome 422, lysosome 341, Golgi apparatus 281, nucleus 119, inner mitochondria 1.

Subsystems (reactions, genes):
- Transport reactions: 2696, 572
- Exchange/demand reactions: 1234, 15
- Fatty acid oxidation: 396, 67
- Drug metabolism: 241, 55
- Bile acid biosynthesis: 202, 97
- Leukotriene metabolism: 157, 201
- Carnitine shuttle (endoplasmic reticular): 131, 7
- Formation and hydrolysis of cholesterol esters: 126, 4
- Sphingolipid metabolism: 120, 134
- Nucleotide metabolism: 114, 160
- Arachidonic acid metabolism: 111, 104
- Carnitine shuttle (mitochondrial): 109, 8
- Phenylalanine, tyrosine and tryptophan biosynthesis: 107, 130
- Glycerophospholipid metabolism: 105, 108
- N-glycan metabolism: 102, 69
- Purine metabolism: 96, 137
- Metabolism of xenobiotics by cytochrome P450: 88, 100
- Inositol phosphate metabolism: 87, 108
- Arginine and proline metabolism: 85, 59
- Keratan sulfate degradation: 76, 13
- Glycerolipid metabolism: 75, 68
- Steroid metabolism: 74, 94
- Omega-3 fatty acid metabolism: 70, 51
- Pyrimidine metabolism: 69, 73
- Fatty acid activation (cytosolic): 67, 16
- Folate metabolism: 64, 22
- Acyl-CoA hydrolysis: 61, 8
- Retinol metabolism: 60, 104
- Beta oxidation of even-chain fatty acids (mitochondrial): 59, 13
- Keratan sulfate biosynthesis: 59, 22
- Estrogen metabolism: 58, 67
- Glycine, serine and threonine metabolism: 57, 50
- Fatty acid biosynthesis: 57, 22
- Fatty acid activation (endoplasmic reticular): 55, 11
- Carnitine shuttle (cytosolic): 55, 3
- Miscellaneous: 55, 70
- Blood group biosynthesis: 52, 16
- Cholesterol metabolism: 51, 32
- Beta oxidation of even-chain fatty acids (peroxisomal): 49, 9
- Tricarboxylic acid cycle and glyoxylate/dicarboxylate metabolism: 44, 53
- Valine, leucine, and isoleucine metabolism: 43, 48
- Chondroitin / heparan sulfate biosynthesis: 43, 44
- Starch and sucrose metabolism: 41, 28
- Glycolysis / Gluconeogenesis: 40, 79
- Chondroitin sulfate degradation: 40, 17
- Glycosphingolipid biosynthesis-lacto and neolacto series: 39, 25
- Beta oxidation of unsaturated fatty acids (n-9) (peroxisomal): 38, 9
- Beta oxidation of odd-chain fatty acids (mitochondrial): 38, 12
- Vitamin E metabolism: 38, 55
- Tyrosine metabolism: 37, 38
- Omega-6 fatty acid metabolism: 37, 38
- Alanine, aspartate and glutamate metabolism: 36, 37
- Glycosphingolipid biosynthesis-ganglio series: 35, 24
- Cysteine and methionine metabolism: 34, 44
- Bile acid recycling: 33, 15
- Pyruvate metabolism: 32, 47
- Fatty acid biosynthesis (unsaturated): 32, 15
- Prostaglandin biosynthesis: 32, 39
- Nicotinate and nicotinamide metabolism: 31, 47
- Fatty acid biosynthesis (even-chain): 30, 6
- Fatty acid biosynthesis (odd-chain): 29, 1
- Androgen metabolism: 29, 23
- Glycosylphosphatidylinositol (GPI)-anchor biosynthesis: 29, 24
- Heparan sulfate degradation: 29, 13
- Lysine metabolism: 28, 55
- Amino sugar and nucleotide sugar metabolism: 28, 31
- Pentose phosphate pathway: 27, 29
- Cholesterol biosynthesis 1 (Bloch pathway): 27, 19
- Biopterin metabolism: 26, 12
- Vitamin D metabolism: 25, 10
- Beta oxidation of poly-unsaturated fatty acids (mitochondrial): 22, 11
- Linoleate metabolism: 21, 61
- Acylglycerides metabolism: 21, 39
- Beta oxidation of phytanic acid (peroxisomal): 21, 23
- Beta oxidation of unsaturated fatty acids (n-9) (mitochondrial): 21, 14
- Galactose metabolism: 20, 27
- Aminoacyl-tRNA biosynthesis: 20, 38
- Fatty acid elongation (even-chain): 20, 15
- Pool reactions: 20, 19
- Eicosanoid metabolism: 19, 34
- Beta oxidation of di-unsaturated fatty acids (n-6) (peroxisomal): 19, 11
- Beta oxidation of di-unsaturated fatty acids (n-6) (mitochondrial): 19, 16
- Glycosphingolipid metabolism: 19, 78
- Isolated: 19, 468
- Glutathione metabolism: 17, 31
- Beta oxidation of unsaturated fatty acids (n-7) (mitochondrial): 17, 14
- Pantothenate and CoA biosynthesis: 17, 15
- Propanoate metabolism: 16, 45
- Histidine metabolism: 16, 47
- Metabolism of other amino acids: 16, 25
- Terpenoid backbone biosynthesis: 16, 14
- Cholesterol biosynthesis 3 (Kandustch-Russell pathway): 16, 9
- Porphyrin metabolism: 16, 19
- Fructose and mannose metabolism: 15, 26
- O-glycan metabolism: 14, 33
- Biotin metabolism: 14, 4
- Pentose and glucuronate interconversions: 13, 13
- Beta oxidation of branched-chain fatty acids (mitochondrial): 13, 10
- Beta-alanine metabolism: 12, 19
- Fatty acid elongation (odd-chain): 12, 15
- Fatty acid desaturation (even-chain): 12, 6
- Serotonin and melatonin biosynthesis: 12, 28
- Glucocorticoid biosynthesis: 11, 8
- Vitamin B6 metabolism: 11, 7
- Phosphatidylinositol phosphate metabolism: 11, 12
- Protein degradation: 10, 21
- Oxidative phosphorylation: 10, 98
- Glycosphingolipid biosynthesis-globo series: 10, 13
- Ether lipid metabolism: 9, 41
- Tryptophan metabolism: 8, 19
- Carnitine shuttle (peroxisomal): 8, 7
- Beta oxidation of unsaturated fatty acids (n-7) (peroxisomal): 8, 9
- Butanoate metabolism: 7, 19
- ROS detoxification: 7, 4
- Protein assembly: 6, 2
- Protein modification: 6, 205
- Sulfur metabolism: 6, 7
- Lipoic acid metabolism: 6, 3
- Artificial reactions: 6, 0
- Riboflavin metabolism: 5, 13
- Thiamine metabolism: 5, 3
- C5-branched dibasic acid metabolism: 4, 3
- Cholesterol biosynthesis 2: 4, 3
- Ascorbate and aldarate metabolism: 4, 8
- Vitamin B12 metabolism: 4, 2
- Ubiquinone synthesis: 4, 3
- Triacylglycerol synthesis: 4, 6
- Vitamin A metabolism: 3, 8
- Fatty acid desaturation (odd-chain): 2, 2
- Heme synthesis: 2, 2
- Heme degradation: 2, 3
- Phenylalanine metabolism: 2, 3
- Nitrogen metabolism: 1, 14
- R group synthesis: 1, 0
- Urea cycle: 1, 1
- Vitamin B2 metabolism: 1, 1
- CoA synthesis: 1, 1
- Beta oxidation of odd-chain fatty acids (peroxisomal): 1, 0
- Xenobiotics metabolism: 1, 0

Biomass reaction biomass_components: alanine [cytosol] + arginine [cytosol] + asparagine [cytosol] + aspartate [cytosol] + cholesterol [cytosol] + cholesterol-ester pool [endoplasmic reticulum] + CL pool [cytosol] + cysteine [cytosol] + DNA [nucleus] + DNA-5-methylcytosine [nucleus] + glutamate [cytosol] + glutamine [cytosol] + glycine [cytosol] + histidine [cytosol] + isoleucine [cytosol] + leucine [cytosol] + lipid droplet [cytosol] + lysine [cytosol] + methionine [cytosol] + phenylalanine [cytosol] + phosphatidate-LD-TAG pool [cytosol] + PI pool [cytosol] + proline [cytosol] + RNA [cytosol] + serine [cytosol] + SM pool [cytosol] + threonine [cytosol] + tryptophan [cytosol] + tyrosine [cytosol] + valine [cytosol] + glycogen [cytosol] + cofactors and vitamins [cytosol] => biomass [cytosol]